One subsystem of EMBL GEMs Selenomonas bovis DSM 23594, a genome-scale metabolic model of Selenomonas bovis DSM 23594: 72 reactions and 2 genes.
The model file names no subsystems; reactions are grouped by the subsystem or pathway that their identifiers have in BiGG, VMH, KEGG or MetaCyc, so a group may be only a fragment of its pathway.

reaction | equation | compartment | EC | gene rule | PMID
5-Dehydro-D-gluconate transport via diffusion (extracellular to periplasm) | 5-Dehydro-D-gluconate [extracellular space] <=> 5-Dehydro-D-gluconate [periplasm] | several | - | - | -
Acetate transport via diffusion (extracellular to periplasm) | Acetate [extracellular space] <=> Acetate [periplasm] | several | - | WP_019543144.1 | -
Adenine transport via diffusion (extracellular to periplasm) | Adenine [extracellular space] <=> Adenine [periplasm] | several | - | - | -
D-alanyl-D-alanine (DalaDala) transport via diffusion (extracellular to periplasm) | D-Alanyl-D-alanine [extracellular space] <=> D-Alanyl-D-alanine [periplasm] | several | - | - | -
GlcNAc-anhMurNAc transport via diffusion (extracellular to periplasm) | N-Acetyl-D-glucosamine(anhydrous)N-Acetylmuramic acid [extracellular space] <=> N-Acetyl-D-glucosamine(anhydrous)N-Acetylmuramic acid [periplasm] | several | - | - | -
L-arginine transport via diffusion (extracellular to periplasm) | L-Arginine [extracellular space] <=> L-Arginine [periplasm] | several | - | - | -
Arsenite transport via diffusion (extracellular to periplasm) | Arsenite [extracellular space] <=> Arsenite [periplasm] | several | - | - | -
L-aspartate transport via diffusion (extracellular to periplasm) | L-Aspartate [extracellular space] <=> L-Aspartate [periplasm] | several | - | - | -
Butanesulfonate transport via diffusion (extracellular to periplasm) | Butanesulfonate [extracellular space] <=> Butanesulfonate [periplasm] | several | - | WP_019543144.1 | -
Butyrate transport via diffusion (extracellular to periplasm) | Butyrate (n-C4:0) [extracellular space] <=> Butyrate (n-C4:0) [periplasm] | several | - | WP_019543144.1 | -
Calcium (Ca+2) transport via diffusion (extracellular to periplasm) | Calcium [extracellular space] <=> Calcium [periplasm] | several | 3.6.3.8 | WP_019543144.1 | -
Cadmium (Cd+2) transport via diffusion (extracellular to periplasm) | Cadmium [extracellular space] <=> Cadmium [periplasm] | several | - | WP_019543144.1 | -
Chitobiose transport via diffusion (extracellular to periplasm) | N,N'-diacetylchitobiose [extracellular space] <=> N,N'-diacetylchitobiose [periplasm] | several | - | - | -
Chloride (Cl-1) transport via diffusion (extracellular to periplasm) | Chloride [extracellular space] <=> Chloride [periplasm] | several | - | WP_019543144.1 | -
CO2 transport via diffusion (extracellular to periplasm) | CO2 [extracellular space] <=> CO2 [periplasm] | several | - | WP_019543144.1 | -
Cobalt (Co+2) transport via diffusion (extracellular to periplasm) | Co2+ [extracellular space] <=> Co2+ [periplasm] | several | - | WP_019543144.1 | -
Copper (Cu+2) transport via diffusion (extracellular to periplasm) | Cu2+ [extracellular space] <=> Cu2+ [periplasm] | several | - | WP_019543144.1 | -
L-cysteine transport via diffusion (extracellular to periplasm) | L-Cysteine [extracellular space] <=> L-Cysteine [periplasm] | several | - | - | -
D-Alanine transport via diffusion (extracellular to periplasm) | D-Alanine [extracellular space] <=> D-Alanine [periplasm] | several | - | - | -
D-arabinose transport via diffusion (extracellular to periplasm) | D Arabinose [extracellular space] <=> D Arabinose [periplasm] | several | - | WP_019542745.1 | -
Ethanesulfonate transport via diffusion (extracellular to periplasm) | Ethanesulfonate [extracellular space] <=> Ethanesulfonate [periplasm] | several | - | WP_019543144.1 | -
Ethanol transport via diffusion (extracellular to periplasm) | Ethanol [extracellular space] <=> Ethanol [periplasm] | several | - | WP_019543144.1 | -
Iron (II) transport via diffusion (extracellular to periplasm) | Fe2+ [extracellular space] <=> Fe2+ [periplasm] | several | - | WP_019543144.1 | -
Formate transport via diffusion (extracellular to periplasm) | Formate [extracellular space] <=> Formate [periplasm] | several | - | WP_019543144.1 | -
D-fructose transport via diffusion (extracellular to periplasm) | D-Fructose [extracellular space] <=> D-Fructose [periplasm] | several | - | - | -
Glycero-3-phosphoethanolamine transport via diffusion (extracellular to periplasm) | Sn-Glycero-3-phosphoethanolamine [extracellular space] <=> Sn-Glycero-3-phosphoethanolamine [periplasm] | several | - | - | -
D-glucuronat transport via diffusion (extracellular to periplasm) | D-Glucuronate [extracellular space] <=> D-Glucuronate [periplasm] | several | - | WP_019543144.1 | -
Glycerol transport via diffusion (extracellular to periplasm) | Glycerol [extracellular space] <=> Glycerol [periplasm] | several | - | WP_019543144.1 | -
H2O transport via diffusion (extracellular to periplasm) | H2O [extracellular space] <=> H2O [periplasm] | several | - | WP_019543144.1 (can also be spontaneous) | -
Hydrogen transport via diffusion (extracellular to periplasm) | H2 [extracellular space] <=> H2 [periplasm] | several | - | WP_019543144.1 | -
Proton transport via diffusion (extracellular to periplasm) | H+ [extracellular space] <=> H+ [periplasm] | several | - | WP_019543144.1 | -
Hypoxanthine transport via diffusion (extracellular to periplasm) | Hypoxanthine [extracellular space] <=> Hypoxanthine [periplasm] | several | - | WP_019543144.1 | -
L-idonate transport via diffusion (extracellular to periplasm) | L-Idonate [extracellular space] <=> L-Idonate [periplasm] | several | - | - | -
L-isoleucine transport via diffusion (extracellular to periplasm) | L-Isoleucine [extracellular space] <=> L-Isoleucine [periplasm] | several | - | WP_019543144.1 | -
Isethionate transport via diffusion (extracellular to periplasm) | Isethionic acid [extracellular space] <=> Isethionic acid [periplasm] | several | - | WP_019543144.1 | -
Potassium transport via diffusion (extracellular to periplasm) | Potassium [extracellular space] <=> Potassium [periplasm] | several | - | WP_019543144.1 | -
L-alanyl-L-glutamate transport via diffusion (extracellular to periplasm) | L-alanine-L-glutamate [extracellular space] <=> L-alanine-L-glutamate [periplasm] | several | - | - | -
L-leucine transport via diffusion (extracellular to periplasm) | L-Leucine [extracellular space] <=> L-Leucine [periplasm] | several | - | WP_019543144.1 | -
L-lysine transport via diffusion (extracellular to periplasm) | L-Lysine [extracellular space] <=> L-Lysine [periplasm] | several | - | WP_019543144.1 | -
Methanol transport via diffusion (extracellular to periplasm) | Methanol [extracellular space] <=> Methanol [periplasm] | several | - | WP_019543144.1 | -
Magnesium (Mg+2) transport via diffusion (extracellular to periplasm) | Magnesium [extracellular space] <=> Magnesium [periplasm] | several | - | WP_019543144.1 | -
Manganese (Mn+2) transport via diffusion (extracellular to periplasm) | Mn2+ [extracellular space] <=> Mn2+ [periplasm] | several | - | WP_019543144.1 | -
Molybdate transport via diffusion (extracellular to periplasm) | Molybdate [extracellular space] <=> Molybdate [periplasm] | several | - | WP_019543144.1 | -
Methanesulfonate transport via diffusion (extracellular to periplasm) | Methanesulfonate [extracellular space] <=> Methanesulfonate [periplasm] | several | - | WP_019543144.1 | -
Sodium transport via diffusion (extracellular to periplasm) | Sodium [extracellular space] <=> Sodium [periplasm] | several | - | WP_019543144.1 | -
Ammonia transport via diffusion (extracellular to periplasm) | Ammonium [extracellular space] <=> Ammonium [periplasm] | several | - | WP_019543144.1 (can also be spontaneous) | -
Nickel transport via diffusion (extracellular to periplasm) | Nickel [extracellular space] <=> Nickel [periplasm] | several | - | WP_019543144.1 | -
Nitrite transport via diffusion (extracellular to periplasm) | Nitrite [extracellular space] <=> Nitrite [periplasm] | several | - | WP_019543144.1 | -
Nitrate transport via diffusion (extracellular to periplasm) | Nitrate [extracellular space] <=> Nitrate [periplasm] | several | - | WP_019543144.1 | -
L-phenylalanine transport via diffusion (extracellular to periplasm) | L-Phenylalanine [extracellular space] <=> L-Phenylalanine [periplasm] | several | - | - | -
Phosphate transport via diffusion (extracellular to periplasm) | Phosphate [extracellular space] <=> Phosphate [periplasm] | several | - | WP_019543144.1 | -
Pantothenate transport via diffusion (extracellular to periplasm) | (R)-Pantothenate [extracellular space] <=> (R)-Pantothenate [periplasm] | several | - | - | -
Propionate transport via diffusion | Propionate (n-C3:0) [extracellular space] <=> Propionate (n-C3:0) [periplasm] | several | - | WP_019543144.1 | -
L-proline transport via diffusion (extracellular to periplasm) | L-Proline [extracellular space] <=> L-Proline [periplasm] | several | - | - | -
Putrescine transport via diffusion (extracellular to periplasm) | Putrescine [extracellular space] <=> Putrescine [periplasm] | several | - | - | -
Pyruvate transport via diffusion (extracellular to periplasm) | Pyruvate [extracellular space] <=> Pyruvate [periplasm] | several | - | WP_019543144.1 | -
Raffinose transport transport via diffusion extracellular to periplasm | Raffinose [extracellular space] <=> Raffinose [periplasm] | several | - | WP_019542745.1 | -
Ribose transport via diffusion (extracellular to periplasm) | D-Ribose [extracellular space] <=> D-Ribose [periplasm] | several | - | - | -
L-serine transport via diffusion (extracellular to periplasm) | L-Serine [extracellular space] <=> L-Serine [periplasm] | several | - | - | -
Sulfite transport via diffusion (extracellular to periplasm) | Sulfite [extracellular space] <=> Sulfite [periplasm] | several | - | WP_019543144.1 | -
Sulfate transport via diffusion (extracellular to periplasm) | Sulfate [extracellular space] <=> Sulfate [periplasm] | several | - | WP_019543144.1 | -
Spermidine transport via diffusion (extracellular to periplasm) | Spermidine [extracellular space] <=> Spermidine [periplasm] | several | - | - | -
Sucrose transport transport via diffusion (extracellular to periplasm) | Sucrose [extracellular space] <=> Sucrose [periplasm] | several | - | - | -
Sulfoaceate transport via diffusion (extracellular to periplasm) | Sulfoacetate [extracellular space] <=> Sulfoacetate [periplasm] | several | - | WP_019543144.1 | -
Tartrate transport via diffusion (extracellular to periplasm) | L-tartrate [extracellular space] <=> L-tartrate [periplasm] | several | - | - | -
L-threonine transport via diffusion (extracellular to periplasm) | L-Threonine [extracellular space] <=> L-Threonine [periplasm] | several | - | - | -
Trehalose transport via diffusion (extracellular to periplasm) | Trehalose [extracellular space] <=> Trehalose [periplasm] | several | - | - | -
L-tryptophan transport via diffusion (extracellular to periplasm) | L-Tryptophan [extracellular space] <=> L-Tryptophan [periplasm] | several | - | - | -
Thiosulfate transport via diffusion (extracellular to periplasm) | Thiosulfate [extracellular space] <=> Thiosulfate [periplasm] | several | - | WP_019543144.1 | -
Uracil transport via diffusion (extracellular to periplasm) | Uracil [extracellular space] <=> Uracil [periplasm] | several | - | - | -
L-valine transport via diffusion (extracellular to periplasm) | L-Valine [extracellular space] <=> L-Valine [periplasm] | several | - | WP_019543144.1 | -
Zinc (Zn+2) transport via diffusion (extracellular to periplasm) | Zinc [extracellular space] <=> Zinc [periplasm] | several | - | WP_019543144.1 | -

Genes: WP_019543144.1, WP_019542745.1

Subsystem: Transport, Outer Membrane Porin